# DNA replication - Staphylococcus aureus subsp. aureus 11819-97 (CA-MRSA)
KEGG pathway suz03030
Organism: Staphylococcus aureus subsp. aureus 11819-97 (CA-MRSA) (Prokaryotes > Bacteria > Bacilli > Staphylococcus)
The steps and any description are KEGG's general ones. This genome's genes are matched to them by orthology.
Class: Genetic Information Processing > Replication and repair

A complex network of interacting proteins and enzymes is required for DNA replication. Generally, DNA replication follows a multistep enzymatic pathway. At the DNA replication fork, a DNA helicase (DnaB or MCM complex) precedes the DNA synthetic machinery and unwinds the duplex parental DNA in cooperation with the SSB or RPA. On the leading strand, replication occurs continuously in a 5 to 3 direction, whereas on the lagging strand, DNA replication occurs discontinuously by synthesis and joining of short Okazaki fragments. In prokaryotes, the leading strand replication apparatus consists of a DNA polymerase (pol III core), a sliding clamp (beta), and a clamp loader (gamma delta complex). The DNA primase (DnaG) is needed to form RNA primers. Normally, during replication of the lagging-strand DNA template, an RNA primer is removed either by an RNase H or by the 5 to 3 exonuclease activity of DNA pol I, and the DNA ligase joins the Okazaki fragments. In eukaryotes, three DNA polymerases (alpha, delta, and epsilon) have been identified. DNA primase forms a permanent complex with DNA polymerase alpha. PCNA and RFC function as a clamp and a clamp loader. FEN 1 and RNase H1 remove the RNA from the Okazaki fragments and DNA ligase I joins the DNA.

Genes:
MS7_1929: exonuclease family protein [K02342; EC 2.7.7.7]
dnaE (MS7_1709): DNA polymerase III subunit alpha [K02337; EC 2.7.7.7]
polC (MS7_1222): DNA polymerase III, alpha subunit, Gram-positive type [K03763; EC 2.7.7.7]
dnaX (MS7_0452): DNA polymerase III, subunit gamma and tau [K02343; EC 2.7.7.7]
MS7_0461: DNA polymerase III subunits gamma and tau domain III family protein [K02341; EC 2.7.7.7]
holA (MS7_1604): DNA polymerase III, delta subunit [K02340; EC 2.7.7.7]
dnaN (MS7_0002): DNA polymerase III, beta subunit [K02338; EC 2.7.7.7]
dnaB (MS7_0016): replicative DNA helicase [K02314; EC 5.6.2.3]
dnaG (MS7_1579): DNA primase [K02316; EC 2.7.7.101]
MS7_0356: single-stranded DNA-binding protein ssb [K03111]
MS7_0596: single-stranded DNA-binding protein ssb [K03111]
MS7_2017: single-stranded DNA-binding protein ssb [K03111]
MS7_2113: single-stranded DNA-binding family protein [K03111]
MS7_1390: RNase H family protein [K03469; EC 3.1.26.4]
MS7_1202: ribonuclease HII family protein [K03470; EC 3.1.26.4]
rnhC (MS7_1096): ribonuclease HIII [K03471; EC 3.1.26.4]
polA (MS7_1697): DNA polymerase I [K02335; EC 2.7.7.7]
ligA (MS7_1939): DNA ligase, NAD-dependent [K01972; EC 6.5.1.2]
